reduced_model_S15 (LewisLabUCSD/iCHO3K): FATTY ACID METABOLISM (part 3 of 8)
Organism: an organism or community that the file does not name
1427 reactions and 129 genes.

367. Acetyl Coenzyme A C-Acyltransferase (RE3190M)
   CoA + 3-oxo-(2s)-methylisocapryloyl coenzyme a <=> propanoyl-coa + 4-methyl-pentanoyl coenzyme a  (mitochondrion)
   Genes: Scp2

368. RE3185M
   FAD + 2(s),6-dimethyl-heptanoyl coenzyme a <=> FADH2 + 2,6-dimethyl-trans-2-heptenoyl coenzyme a  (mitochondrion)
   Genes: Acadm or Acadl or Acadsb or Acad11

369. Enoyl Coenzyme A Hydratase (RE3193M)
   h2o + 2,6-dimethyl-trans-2-heptenoyl coenzyme a <=> 3(s)-hydroxy-2(s),6-dimethyl-heptanoyl coenzyme a  (mitochondrion)
   Genes: Echs1 or Hadha or Ehhadh

370. 3-Hydroxyacyl Coenzyme A Dehydrogenase (RE3178M)
   NAD+ + 3(s)-hydroxy-2(s),6-dimethyl-heptanoyl coenzyme a <=> H+ + NADH + 3-oxo-(2s)-methylisocapryloyl coenzyme a  (mitochondrion)
   Genes: Hadha or Ehhadh or Hadh or Hsd17b10 or Hadhb

371. 3-Hydroxyacyl Coenzyme A Dehydrogenase (RE3177M)
   NAD+ + 3(s)-hydroxy-4(r),8-dimethyl-nonanoyl coenzyme a <=> H+ + NADH + 3-oxo-4(r),8-dimethyl-nonanoyl-coa  (mitochondrion)
   Genes: Hadha or Ehhadh or Hadh or Hsd17b10 or Hadhb

372. RE3184M
   FAD + 4,8 dimethylnonanoyl-coa <=> FADH2 + 4(r),8-dimethyl-trans-2-nonenoyl coenzyme a  (mitochondrion)
   Genes: Acadm or Acadl or Acadsb or Acad11

373. Enoyl Coenzyme A Hydratase (RE3192M)
   h2o + 4(r),8-dimethyl-trans-2-nonenoyl coenzyme a <=> 3(s)-hydroxy-4(r),8-dimethyl-nonanoyl coenzyme a  (mitochondrion)
   Genes: Echs1 or Hadha or Ehhadh

374. Beta oxidation of long chain fatty acid (FAOXC11)
   h2o + CoA + NAD+ + FAD + 4,8 dimethylnonanoyl-coa => acetyl-coa + H+ + NADH + FADH2 + 2,6 dimethylheptanoyl-coa  (mitochondrion)
   Genes: Acadm or Acadl or (Acadvl and Hadha and Hadhb and Decr1 and Eci1) or LOC100773350 or Eci2

375. Medium-Chain Acyl Coenzyme A Dehydrogenase (HMR_3522)
   FAD + 4,8 dimethylnonanoyl-coa => 2 H+ + FADH2 + 4(r),8-dimethyl-trans-2-nonenoyl coenzyme a  (mitochondrion)
   Genes: Acadl or Acadm

376. carnitine O-palmitoyltransferase (EICOSTETCPT1)
   l-carnitine + eicosatetranoyl coenzyme a <=> CoA + eicosatetranoyl carnitine  (cytosol)
   Genes: Cpt1c or Cpt1b or Cpt1a

377. transport into the mitochondria (carnitine) (EICOSTETCRNt)
   eicosatetranoyl carnitine [cytosol] => eicosatetranoyl carnitine [mitochondrion]
   Genes: Slc25a20

378. carnitine fatty-acyl transferase (eicosatetranoyl carnitine) (EICOSTETCPT2)
   CoA + eicosatetranoyl carnitine => l-carnitine + eicosatetranoyl coenzyme a  (mitochondrion)
   Genes: Cpt2

379. acyl-CoA dehydrogenase (n-3,C20:4) (ACOAD204n3m)
   FAD + eicosatetranoyl coenzyme a => FADH2 + eicosa-2e,8z,11z,14z,17z-pentaenoyl-coa  (mitochondrion)
   Genes: Acadvl

380. 3-hydroxyacyl-CoA dehydratase (n-3,C20:4) (3HAD204n3m)
   h2o + eicosa-2e,8z,11z,14z,17z-pentaenoyl-coa <=> 3(s)-hydroxy-all-cis-8,11,14,17-eicosatetraenoyl-coa  (mitochondrion)
   Genes: Hadha

381. 3-hydroxyacyl-CoA dehydrogenase (n-3,C20:4) (3HDH204n3m)
   NAD+ + 3(s)-hydroxy-all-cis-8,11,14,17-eicosatetraenoyl-coa => H+ + NADH + 3-oxo-eicosa-8,11,14,17-all-cis-tetraenoyl-coa  (mitochondrion)
   Genes: Hadha

382. acetyl-CoA C-acyltransferase (n-3,C20:4) (ACACT204n3m)
   CoA + 3-oxo-eicosa-8,11,14,17-all-cis-tetraenoyl-coa => acetyl-coa + stearidonyl coenzyme a  (mitochondrion)
   Genes: Acaa2 or Hadhb

383. Beta Oxidation Fatty Acid (FAOXC204184m)
   h2o + CoA + NAD+ + FAD + eicosatetranoyl coenzyme a => acetyl-coa + H+ + NADH + FADH2 + stearidonyl coenzyme a  (mitochondrion)
   Genes: (Acadvl or Acadl) and Hadha and Hadhb

384. Enoyl Coenzyme A Hydratase (HMR_3427)
   9 h2o + 9 CoA + 9 NAD+ + 5 FAD + eicosatetranoyl coenzyme a => 10 acetyl-coa + 9 H+ + 9 NADH + 5 FADH2  (mitochondrion)
   Genes: Hsd17b10 or Acadvl or Acadl or Acadm or Echs1 or Hadhb or Acaa2 or Acad9

385. Succ->C4Dcc (FAOXC4C4DCc)
   l-carnitine + succinyl coenzyme a <=> CoA + succinyl carnitine  (cytosol)
   Genes: Cpt1a or Cpt1b or Cpt1c

386. carnitine O-palmitoyltransferase (HEXCCPT1)
   l-carnitine + hexacosanoyl coa n c260coa c47h82n7o17p3s <=> CoA + hexacosanoyl carnitine  (cytosol)
   Genes: Cpt1c or Cpt1b or Cpt1a

387. transport into the mitochondria (carnitine) (HEXCCRNt)
   hexacosanoyl carnitine [cytosol] => hexacosanoyl carnitine [mitochondrion]
   Genes: Slc25a20

388. carnitine transferase (HEXCCPT2)
   CoA + hexacosanoyl carnitine => l-carnitine + hexacosanoyl-coa (n-c26:0coa)  (mitochondrion)
   Genes: Cpt2

389. Carnitine O-Palmitoyltransferase (HMR_2605)
   CoA + tridecanoylcarnitine <=> l-carnitine + tridecanoyl coenzyme a  (cytosol)
   Genes: Cpt1a or Cpt1c or Cpt1b

390. Carnitine O-Palmitoyltransferase (HMR_2608)
   CoA + tetradecanoylcarnitine <=> l-carnitine + tetradecanoyl-coa (n-c14:0coa)  (cytosol)
   Genes: Cpt1a or Cpt1c or Cpt1b

391. Carnitine O-Palmitoyltransferase (HMR_2611)
   2 H+ + l-carnitine + 9e-tetradecenoyl coenzyme a <=> CoA + tetradecanoylcarnitine  (cytosol)
   Genes: Cpt1a or Cpt1c or Cpt1b

392. Production of Myristoylcarnitine (TTDCPT1)
   l-carnitine + tetradecanoyl-coa (n-c14:0coa) <=> CoA + tetradecanoylcarnitine  (cytosol)
   Genes: Cpt1b or Cpt1a or Cpt1c or Cpt2

393. transport into the mitochondria (carnitine) (TTDCRNt)
   tetradecanoylcarnitine [cytosol] => tetradecanoylcarnitine [mitochondrion]
   Genes: Slc25a20

394. Carnitine O-Palmitoyltransferase (HMR_2614)
   l-carnitine + cis-7-tetradecenoyl-CoA <=> CoA + tetradecenoylcarnitine(7)  (cytosol)
   Genes: Cpt1a or Cpt1c or Cpt1b

395. Carnitine O-Palmitoyltransferase (HMR_2620)
   l-carnitine + (5Z)-tetradecenoyl-CoA(4-) <=> CoA + tetradecenoylcarnitine(9)  (cytosol)
   Genes: Cpt1a or Cpt1c or Cpt1b

396. Carnitine O-Palmitoyltransferase (HMR_2660)
   CoA + Vaccenyl carnitine <=> l-carnitine + cis-vaccenoyl CoA  (cytosol)
   Genes: Cpt1a or Cpt1c or Cpt1b

397. Carnitine O-Palmitoyltransferase (HMR_2669)
   l-carnitine + (7Z)-octadecenoyl-CoA <=> CoA + octadecenoylcarnitine(11)  (cytosol)
   Genes: Cpt1a or Cpt1c or Cpt1b

398. Carnitine O-Palmitoyltransferase (HMR_2675)
   CoA + nonadecanoylcarnitine <=> l-carnitine + nonadecanoyl coenzyme a  (cytosol)
   Genes: Cpt1a or Cpt1c or Cpt1b

399. Long-Chain-Fatty-Acid Coenzyme A Ligase (HMR_0279)
   atp c10h12n5o13p3 + CoA + nonadecanoic acid <=> amp c10h12n5o7p + diphosphate + nonadecanoyl coenzyme a  (cytosol)
   Genes: Acsl4 or Acsbg1 or Acsl3 or Acsbg2 or Slc27a2 or Acsl1 or Acsl6 or Acsl5

400. Palmitoyl Coenzyme A Hydrolase (HMR_0280)
   h2o + nonadecanoyl coenzyme a => H+ + CoA + nonadecanoic acid  (cytosol)
   Genes: LOC100753222 or LOC100753824 or Acot7 or Baat or LOC100756541 or Them5 or Them4 or LOC100772859 or LOC100773433 or LOC118238884

401. Very-Long-Chain 3-Oxoacyl Coenzyme A Synthase (HMR_2263)
   H+ + malonyl coa c24h33n7o19p3s + nonadecanoyl coenzyme a => co2 + CoA + 3-oxoheneicosanoyl coenzyme a  (cytosol)
   Genes: Elovl5 or Elovl1 or Elovl4 or Elovl3 or Elovl7 or LOC100763438 or Elovl2

402. Very-Long-Chain 3-Oxoacyl Coenzyme A Reductase (HMR_2264)
   H+ + NADPH + 3-oxoheneicosanoyl coenzyme a => NADP+ + 3-hydroxyheneicosanoyl coenzyme a  (cytosol)
   Genes: Hsd17b12

403. Very-Long-Chain (3R)-3-Hydroxyacyl Coenzyme A Dehydratase (HMR_2265)
   3-hydroxyheneicosanoyl coenzyme a => h2o + (2e)-heneicosenoyl coenzyme a  (cytosol)
   Genes: Hacd3 or Higd2a or Hacd1 or Hacd4 or Hacd2

404. Very-Long-Chain Enoyl Coenzyme A Reductase (HMR_2266)
   H+ + NADPH + (2e)-heneicosenoyl coenzyme a => NADP+ + heneicosanoyl coenzyme a  (cytosol)
   Genes: Tecr or Tecrl

405. Long-Chain-Fatty-Acid Coenzyme A Ligase (HMR_0309)
   atp c10h12n5o13p3 + CoA + heneicosanoic acid <=> amp c10h12n5o7p + diphosphate + heneicosanoyl coenzyme a  (cytosol)
   Genes: Acsl4 or Acsbg1 or Acsl3 or Acsbg2 or Slc27a2 or Acsl1 or Acsl6 or Acsl5

406. Palmitoyl Coenzyme A Hydrolase (HMR_0310)
   h2o + heneicosanoyl coenzyme a => H+ + CoA + heneicosanoic acid  (cytosol)
   Genes: LOC100753222 or LOC100753824 or Acot7 or Baat or LOC100756541 or Them5 or Them4 or LOC100772859 or LOC100773433 or LOC118238884

407. Carnitine O-Palmitoyltransferase (HMR_2699)
   CoA + heneicosanoylcarnitine <=> l-carnitine + heneicosanoyl coenzyme a  (cytosol)
   Genes: Cpt1a or Cpt1c or Cpt1b

408. Carnitine O-Palmitoyltransferase (HMR_2681)
   l-carnitine + 13z-eicosenoyl coenzyme a <=> CoA + eicosenoylcarnitine(7)  (cytosol)
   Genes: Cpt1a or Cpt1c or Cpt1b

409. Carnitine O-Palmitoyltransferase (HMR_2684)
   l-carnitine + 11-cis-eicosenoyl-coa <=> CoA + eicosenoylcarnitine(9)  (cytosol)
   Genes: Cpt1a or Cpt1c or Cpt1b

410. Carnitine O-Palmitoyltransferase (HMR_2687)
   l-carnitine + 9z-eicosenoyl coenzyme a <=> CoA + eicosenoylcarnitine(11)  (cytosol)
   Genes: Cpt1a or Cpt1c or Cpt1b

411. Carnitine O-Palmitoyltransferase (HMR_2690)
   l-carnitine + 8z,11z-eicosadienoyl coenzyme a <=> CoA + 8z,11z-eicosadienoylcarnitine  (cytosol)
   Genes: Cpt1a or Cpt1c or Cpt1b

412. Carnitine O-Palmitoyltransferase (HMR_2693)
   l-carnitine + 5z,8z,11z-eicosatrienoyl coenzyme a <=> CoA + 5z,8z,11z-eicosatrienoylcarnitine  (cytosol)
   Genes: Cpt1a or Cpt1c or Cpt1b

413. Carnitine O-Palmitoyltransferase (HMR_2702)
   CoA + docosanoylcarnitine <=> l-carnitine + docosanoyl coenzyme a  (cytosol)
   Genes: Cpt1a or Cpt1c or Cpt1b

414. Carnitine O-Palmitoyltransferase (HMR_2705)
   l-carnitine + Docosenoyl-CoA <=> CoA + docosenoylcarnitine  (cytosol)
   Genes: Cpt1a or Cpt1c or Cpt1b

415. Carnitine O-Palmitoyltransferase (HMR_2708)
   l-carnitine + 11z-docosenoyl coenzyme a <=> CoA + docosenoylcarnitine(11)  (cytosol)
   Genes: Cpt1a or Cpt1c or Cpt1b

416. Carnitine O-Palmitoyltransferase (HMR_2711)
   CoA + octadecatrienoylcarnitine <=> l-carnitine + (9Z,12Z,15Z-Octadecatrienoyl) coenzyme A  (cytosol)
   Genes: Cpt1a or Cpt1c or Cpt1b

417. Carnitine O-Palmitoyltransferase (HMR_2733)
   l-carnitine + 11z,14z,17z-eicosatrienoyl coenzyme a <=> CoA + 11z,14z,17z-eicosatrienoylcarnitine  (cytosol)
   Genes: Cpt1a or Cpt1c or Cpt1b

418. Carnitine O-Palmitoyltransferase (HMR_2736)
   l-carnitine + 13z,16z,19z-docosatrienoyl coenzyme a <=> CoA + 13z,16z,19z-docosatrienoylcarnitine  (cytosol)
   Genes: Cpt1a or Cpt1c or Cpt1b

419. Carnitine O-Palmitoyltransferase (HMR_2739)
   l-carnitine + all-cis-10,13,16,19-docosatetraenoyl-coa <=> CoA + 10z,13z,16z,19z-docosatetraenoylcarnitine  (cytosol)
   Genes: Cpt1a or Cpt1c or Cpt1b

420. Carnitine O-Palmitoyltransferase (HMR_2768)
   l-carnitine + cis,cis-11,14-eicosadienoyl-coa <=> CoA + 11z,14z-eicosadienoylcarnitine  (cytosol)
   Genes: Cpt1a or Cpt1c or Cpt1b

421. Carnitine O-Palmitoyltransferase (HMR_2771)
   l-carnitine + 13z,16z-docosadienoyl coenzyme a <=> H+ + CoA + 13z,16z-docosadienoylcarnitine  (cytosol)
   Genes: Cpt1a or Cpt1c or Cpt1b

422. Carnitine O-Palmitoyltransferase (HMR_2774)
   l-carnitine + cis,cis,cis-10,13,16-docosatrienoyl-coa <=> CoA + 10z,13z,16z-docosatrienoylcarnitine  (cytosol)
   Genes: Cpt1a or Cpt1c or Cpt1b

423. carnitine fatty-acyl transferase (HPDCACRNCPT1)
   l-carnitine + heptadecanoyl coa <=> CoA + heptadecanoyl carnitine  (cytosol)
   Genes: Cpt1c or Cpt1b or Cpt1a

424. heptadecanoate transport into the mitochondria (HPDCACRNt)
   heptadecanoyl carnitine [cytosol] => heptadecanoyl carnitine [mitochondrion]
   Genes: Slc25a20

425. heptadecanoate transport into the mitochondria (HPDCACRNCPT2)
   CoA + heptadecanoyl carnitine => l-carnitine + heptadecanoyl coa  (mitochondrion)
   Genes: Cpt2

426. acyl-CoA dehydrogenase (n-C17:0) (ACOAD170m)
   FAD + heptadecanoyl coa => FADH2 + (2e)-heptadecenoyl-coa  (mitochondrion)
   Genes: Acadm or Acadl or Acadvl or Acad9

427. 3-hydroxyacyl-CoA dehydratase (n-C17:0) (3HAD170m)
   h2o + (2e)-heptadecenoyl-coa => 3-hydroxyheptadecanoyl-coa  (mitochondrion)
   Genes: Hadha

428. 3-hydroxyacyl-CoA dehydrogenase (n-C17:0) (3HDH170m)
   NAD+ + 3-hydroxyheptadecanoyl-coa => H+ + NADH + 3-oxoheptadecanoyl-coa  (mitochondrion)
   Genes: Hsd17b10 or Hadha or Hadh

429. acetyl-CoA C-acyltransferase (n-C17:0) (ACACT170m)
   CoA + 3-oxoheptadecanoyl-coa => acetyl-coa + pentadecanoyl coenzyme a  (mitochondrion)
   Genes: Acaa2 or Hadhb

430. acyl-CoA dehydrogenase (n-C15:0) (HMR_3182)
   FAD + pentadecanoyl coenzyme a => FADH2 + (2e)-pentadecenoyl coenzyme a  (mitochondrion)
   Genes: Acadm or Acadl or Acadvl or Acad9

431. 3-hydroxyacyl-CoA dehydratase (n-C15:0) (HMR_3183)
   h2o + (2e)-pentadecenoyl coenzyme a => 3-hydroxypentadecanoyl coenzyme a  (mitochondrion)
   Genes: Hadha

432. 3-hydroxyacyl-CoA dehydrogenase (n-C15:0) (HMR_3184)
   NAD+ + 3-hydroxypentadecanoyl coenzyme a => H+ + NADH + 3-oxoisopentadecanoyl-CoA(4-)  (mitochondrion)
   Genes: Hadha or Hadh

433. acetyl-CoA C-acyltransferase (n-C15:0) (ACACT150m)
   CoA + 3-oxoisopentadecanoyl-CoA(4-) => acetyl-coa + tridecanoyl coenzyme a  (mitochondrion)
   Genes: Hadha or Hadhb or Acaa2

434. acyl-CoA dehydrogenase (n-C13:0) (ACOAD130m)
   FAD + tridecanoyl coenzyme a => FADH2 + (2e)-tridecenoyl-coa  (mitochondrion)
   Genes: Acadm or Acadl or Acadvl or Acad9

435. 3-hydroxyacyl-CoA dehydratase (n-C13:0) (3HAD130m)
   h2o + (2e)-tridecenoyl-coa => 3-hydroxytridecanoyl-coa  (mitochondrion)
   Genes: Hadha or Echs1

436. 3-hydroxyacyl-CoA dehydrogenase (n-C13:0) (3HDH130m)
   NAD+ + 3-hydroxytridecanoyl-coa => H+ + NADH + 3-oxotridecanoyl-coa  (mitochondrion)
   Genes: Hsd17b10 or Hadha or Hadh

437. acetyl-CoA C-acyltransferase (n-C13:0) (ACACT130m)
   CoA + 3-oxotridecanoyl-coa => acetyl-coa + undecanoyl coenzyme a  (mitochondrion)
   Genes: Hadha or Hadhb or Acaa2

438. acyl-CoA dehydrogenase (n-C11:0) (HMR_3190)
   FAD + undecanoyl coenzyme a => FADH2 + (2e)-undecenoyl-coa  (mitochondrion)
   Genes: Acadm or Acadl or Acadvl or Acad9

439. 3-hydroxyacyl-CoA dehydratase (n-C11:0) (3HAD110m)
   h2o + (2e)-undecenoyl-coa => 3-hydroxyundecanoyl-coa  (mitochondrion)
   Genes: Hadha or Echs1

440. 3-hydroxyacyl-CoA dehydrogenase (n-C11:0) (3HDH110m)
   NAD+ + 3-hydroxyundecanoyl-coa => H+ + NADH + 3-oxoundecanoyl-coa  (mitochondrion)
   Genes: Hsd17b10 or Hadha or Hadh

441. acetyl-CoA C-acyltransferase (n-C11:0) (ACACT110m)
   CoA + 3-oxoundecanoyl-coa => acetyl-coa + nonanoyl coenzyme a  (mitochondrion)
   Genes: Acaa2 or Hadhb

442. acyl-CoA dehydrogenase (n-C9:0) (HMR_3194)
   FAD + nonanoyl coenzyme a => FADH2 + (2e)-nonenoyl-coa  (mitochondrion)
   Genes: Acadm or Acadl or Acadvl or Acad9

443. 3-hydroxyacyl-CoA dehydratase (n-C9:0) (3HAD90m)
   h2o + (2e)-nonenoyl-coa => (3R)-hydroxynonanoyl-CoA  (mitochondrion)
   Genes: Hadha

444. 3-hydroxyacyl-CoA dehydrogenase (n-C9:0) (3HDH90m)
   NAD+ + (3R)-hydroxynonanoyl-CoA => H+ + NADH + 3-oxononanoyl-coa  (mitochondrion)
   Genes: Hadha or Hadh

445. acetyl-CoA C-acyltransferase (n-C9:0) (ACACT90m)
   CoA + 3-oxononanoyl-coa => acetyl-coa + heptanoyl coenzyme a  (mitochondrion)
   Genes: Acaa2 or Hadhb

446. acyl-CoA dehydrogenase (n-C7:0) (ACOAD70m)
   FAD + heptanoyl coenzyme a => FADH2 + (2e)-heptenoyl-coa  (mitochondrion)
   Genes: Acadm or Acadl or Acadvl or Acad9

447. 3-hydroxyacyl-CoA dehydratase (n-C7:0) (3HAD70m)
   h2o + (2e)-heptenoyl-coa => 3-hydroxyheptanoyl-coa  (mitochondrion)
   Genes: Hadha

448. 3-hydroxyacyl-CoA dehydrogenase (n-C7:0) (3HDH70m)
   NAD+ + 3-hydroxyheptanoyl-coa => H+ + NADH + 3-oxoheptanoyl-coa  (mitochondrion)
   Genes: Hadha or Hadh

449. acetyl-CoA C-acyltransferase (n-C7:0) (ACACT70m)
   CoA + 3-oxoheptanoyl-coa => acetyl-coa + pentanoyl coenzyme a  (mitochondrion)
   Genes: Acaa2 or Hadhb

450. acyl-CoA dehydrogenase (n-C5:0) (ACOAD50m)
   FAD + pentanoyl coenzyme a => FADH2 + (2e)-pentenoyl-coa  (mitochondrion)
   Genes: Acadm or Acadl or Acadvl or Acad9

451. 3-hydroxyacyl-CoA dehydratase (n-C5:0) (3HAD50m)
   h2o + (2e)-pentenoyl-coa => (S)-3-hydroxypentanoyl-CoA  (mitochondrion)
   Genes: Hadha

452. 3-hydroxyacyl-CoA dehydrogenase (n-C5:0) (3HDH50m)
   NAD+ + (S)-3-hydroxypentanoyl-CoA => H+ + NADH + 3-oxopentanoyl-coa  (mitochondrion)
   Genes: Hadha or Hadh

453. acetyl-CoA C-acyltransferase (n-C5:0) (ACACT50m)
   CoA + 3-oxopentanoyl-coa => acetyl-coa + propanoyl-coa  (mitochondrion)
   Genes: Acaa2 or Hadhb

454. Enoyl Coenzyme A Hydratase (HMR_3179)
   h2o + (2e)-heptadecenoyl-coa => 3-hydroxyheptadecanoyl-coa  (mitochondrion)
   Genes: Hadha or Echs1

455. Beta oxidation of long chain fatty acid (odd chain) (FAOXC170150m)
   h2o + CoA + NAD+ + FAD + heptadecanoyl coa => acetyl-coa + H+ + NADH + FADH2 + pentadecanoyl coenzyme a  (mitochondrion)
   Genes: (Acadl or Acadvl or Acad9) and Hadha and Hadhb

456. Dehydrogenation of Heptadecanoyl Coa (HPDECECOAm)
   FAD + heptadecanoyl coa => FADH2 + trans-2-heptadecenoyl-CoA(4-)  (mitochondrion)
   Genes: Acadl

457. Hydrolysis of Heptadecenoyl Coa (HPDECEm)
   h2o + trans-2-heptadecenoyl-CoA(4-) => CoA + H+ + trans-delta-2-heptadecanoic acid  (mitochondrion)
   Genes: LOC100753522 or Acot7 or LOC100761464 or Acot13

458. carnitine O-palmitoyltransferase (LGNCCPT1)
   l-carnitine + Lignoceroyl coenzyme A <=> CoA + Tetracosanoyl-carnitine  (cytosol)
   Genes: Cpt1c or Cpt1b or Cpt1a

459. transport into the mitochondria (carnitine) (LGNCCRNt)
   Tetracosanoyl-carnitine [cytosol] => Tetracosanoyl-carnitine [mitochondrion]
   Genes: Slc25a20

460. transport into the mitochondria (carnitine) (LGNCCPT2)
   CoA + Tetracosanoyl-carnitine => l-carnitine + Lignoceroyl coenzyme A  (mitochondrion)
   Genes: Cpt2

461. RE0579 (RE0579M)
   h2o + Lignoceroyl coenzyme A <=> CoA + H+ + lignocerate; tetracosanoic acid  (mitochondrion)
   Genes: LOC100772859 or Acot7

462. carnitine O-palmitoyltransferase (LNELDCCPT1)
   l-carnitine + 6Z,9Z-octadecadienoyl-CoA <=> CoA + linoelaidyl carnitine  (cytosol)
   Genes: Cpt1b or Cpt1a or Cpt1c

463. transport into the mitochondria (carnitine) (LNELDCCRNt)
   linoelaidyl carnitine [cytosol] => linoelaidyl carnitine [mitochondrion]
   Genes: Slc25a20

464. carnitine transferase (LNELDCCPT2)
   CoA + linoelaidyl carnitine => l-carnitine + 6Z,9Z-octadecadienoyl-CoA  (mitochondrion)
   Genes: Cpt2

465. acyl-CoA dehydrogenase (n-6,C18:2) (ACOAD182n6Em)
   FAD + 6Z,9Z-octadecadienoyl-CoA => FADH2 + trans,trans,trans-2,9,12-octadecatrienoyl-coa  (mitochondrion)
   Genes: Acadm or Acadl or Acadvl or Acad9

466. 3-hydroxyacyl-CoA dehydratase (n-6,C18:2) (3HAD182n6Em)
   h2o + trans,trans,trans-2,9,12-octadecatrienoyl-coa => (3S)-3-Hydroxylinoleoyl-CoA  (mitochondrion)
   Genes: Hadha

467. 3-hydroxyacyl-CoA dehydrogenase (n-6,C18:2) (3HDH182n6Em)
   NAD+ + (3S)-3-Hydroxylinoleoyl-CoA => H+ + NADH + 3-oxo-(9E,12E)-octadecadienoyl-CoA  (mitochondrion)
   Genes: Hsd17b10 or Hadha or Hadh

468. acetyl-CoA C-acyltransferase (n-6,C18:2) (ACACT182n6Em)
   CoA + 3-oxo-(9E,12E)-octadecadienoyl-CoA => acetyl-coa + trans7,10-hexadecadienoyl coenzyme a  (mitochondrion)
   Genes: Acaa2 or Hadhb

469. acyl-CoA dehydrogenase (n-6,C16:2) (ACOAD162n6em)
   FAD + trans7,10-hexadecadienoyl coenzyme a => FADH2 + trans,trans,trans-2,7,10-hexadecatrienoyl-coa  (mitochondrion)
   Genes: Acadm or Acadl or Acadvl or Acad9

470. 3-hydroxyacyl-CoA dehydratase (n-6,C16:2) (3HAD162n6em)
   h2o + trans,trans,trans-2,7,10-hexadecatrienoyl-coa => (S)-3-Hydroxy-7Z,10Z-Hexadecadienoyl-CoA  (mitochondrion)
   Genes: Hadha

471. 3-hydroxyacyl-CoA dehydrogenase (n-6,C16:2) (3HDH162n6em)
   NAD+ + (S)-3-Hydroxy-7Z,10Z-Hexadecadienoyl-CoA => H+ + NADH + 3-Oxo-7Z,10Z-Hexadecadienoyl-CoA  (mitochondrion)
   Genes: Hsd17b10 or Hadha or Hadh

472. acetyl-CoA C-acyltransferase (n-6,C16:2) (ACACT162n6em)
   CoA + 3-Oxo-7Z,10Z-Hexadecadienoyl-CoA => acetyl-coa + trans5,8tetradecadienoyl coenzyme a  (mitochondrion)
   Genes: Acaa2 or Hadhb

473. acyl-CoA dehydrogenase (n-6,C14:2) (ACOAD142n6em)
   FAD + trans5,8tetradecadienoyl coenzyme a => FADH2 + trans,trans,trans-2,5,8-tetradecatrienoyl-coa  (mitochondrion)
   Genes: Acadm or Acadl or Acadvl or Acad9

474. 3-hydroxyacyl-CoA dehydratase (n-6,C14:2) (3HAD142n6em)
   h2o + trans,trans,trans-2,5,8-tetradecatrienoyl-coa => (S)-3-hydroxy-(5E,8E)-tetradecadienoyl-CoA  (mitochondrion)
   Genes: Hadha

475. 3-hydroxyacyl-CoA dehydrogenase (n-6,C14:2) (3HDH142n6em)
   NAD+ + (S)-3-hydroxy-(5E,8E)-tetradecadienoyl-CoA => H+ + NADH + (S)-3-hydroxy-(5E,8E)-tetradecadienoyl-CoA  (mitochondrion)
   Genes: Hsd17b10 or Hadha or Hadh

476. acetyl-CoA C-acyltransferase (n-6,C14:2) (ACACT142n6em)
   CoA + (S)-3-hydroxy-(5E,8E)-tetradecadienoyl-CoA => acetyl-coa + trans 3,6 dodecadienoyl coenzyme a  (mitochondrion)
   Genes: Acaa2 or Hadhb

477. Dodecenoyl-CoA isomerase (n-6,C12:2) (FAOXTC122m)
   trans 3,6 dodecadienoyl coenzyme a <=> trans 2,6 dodecadienoyl coenzyme a  (mitochondrion)
   Genes: Eci1

478. 3-hydroxyacyl-CoA dehydratase (n-6,C12:1) (3HAD121n6em)
   h2o + trans 2,6 dodecadienoyl coenzyme a => (3s)-3-hydroxydodec-cis-6-enoyl-coa  (mitochondrion)
   Genes: Hadha

479. Hydrolysis of Trans7, 10-Hexadecadienoylcoa to 7Z, 10Z-Hexadecadienoic Acid (THEXDDm)
   h2o + trans7,10-hexadecadienoyl coenzyme a => CoA + H+ + 7z,10z-hexadecadienoic acid  (mitochondrion)
   Genes: Acot13

480. 3-hydroxyacyl-CoA dehydrogenase (n-6,C18:2) (RE0512M)
   NAD+ + (3S)-3-Hydroxylinoleoyl-CoA => H+ + NADH + 3-oxolinoleoyl-coa; 3-oxo-(9z,12z)-9,12-octadecadienoyl coa  (mitochondrion)
   Genes: Hadha

481. acetyl-CoA C-acyltransferase (n-6,C18:2) (RE1531M)
   CoA + 3-oxolinoleoyl-coa; 3-oxo-(9z,12z)-9,12-octadecadienoyl coa => acetyl-coa + cis,cis-palmito-7,10-dienoyl coenzyme a  (mitochondrion)
   Genes: Acaa2 or Hadhb

482. Beta oxidation of fatty acid (FAOXC162_7Z_10Zm)
   h2o + CoA + NAD+ + FAD + cis,cis-palmito-7,10-dienoyl coenzyme a => acetyl-coa + H+ + NADH + FADH2 + cis,cis-myristo-5,8-dienoyl coenzyme a  (mitochondrion)
   Genes: (Acadvl or Acadl) and Hadha and Hadhb

483. acyl-CoA dehydrogenase (n-6,C16:2) (RE1517M)
   FAD + cis,cis-palmito-7,10-dienoyl coenzyme a => FADH2 + trans,cis,cis-2,7,10-hexadecatrienoyl-coa  (mitochondrion)
   Genes: Acadl or Acadvl or Acad9

484. 3-hydroxyacyl-CoA dehydratase (n-6,C16:2) (RE1522M)
   h2o + trans,cis,cis-2,7,10-hexadecatrienoyl-coa <=> (3S)-3-Hydroxy-cis,cis-palmito-7,10-dienoyl-CoA  (mitochondrion)
   Genes: Hadha

485. 3-hydroxyacyl-CoA dehydrogenase (n-6,C16:2) (RE1525M)
   NAD+ + (3S)-3-Hydroxy-cis,cis-palmito-7,10-dienoyl-CoA => H+ + NADH + 3-oxo-(7Z,10Z)-hexadecadienoyl-CoA  (mitochondrion)
   Genes: Hadha

486. acetyl-CoA C-acyltransferase (n-6,C16:2) (RE1532M)
   CoA + 3-oxo-(7Z,10Z)-hexadecadienoyl-CoA => acetyl-coa + cis,cis-myristo-5,8-dienoyl coenzyme a  (mitochondrion)
   Genes: Acaa2 or Hadhb

487. 3-hydroxyacyl-CoA dehydratase (n-6,C18:2) (RE1523M)
   h2o + trans,cis,cis-2,9,12-octadecatrienoyl coenzyme a <=> (3S)-3-Hydroxylinoleoyl-CoA  (mitochondrion)
   Genes: Hadha

488. Enoyl Coenzyme A Hydratase (HMR_3409)
   8 h2o + 8 CoA + 8 NAD+ + 6 FAD + 6Z,9Z-octadecadienoyl-CoA => 9 acetyl-coa + 8 H+ + 8 NADH + 6 FADH2  (mitochondrion)
   Genes: Hsd17b10 or Acadvl or Acadl or Acadm or Echs1 or Hadhb or Acaa2 or Acad9

489. Palmitoyl-CoA:L-carnitine O-palmitoyltransferase Fatty acid metabolism EC:2.3.1.21 (LNLCCPT1)
   l-carnitine + linoleic coenzyme a <=> CoA + linoleyl carnitine  (cytosol)
   Genes: Cpt1c or Cpt1b or Cpt1a

490. transport into the mitochondria (carnitine) (LNLCCRNt)
   linoleyl carnitine [cytosol] => linoleyl carnitine [mitochondrion]
   Genes: Slc25a20

491. carnitine transferase (LNLCCPT2)
   CoA + linoleyl carnitine => l-carnitine + linoleic coenzyme a  (mitochondrion)
   Genes: Cpt2

492. mitochondrial acyl-CoA thioesterase (C18:13) (ACOATE1813m)
   h2o + linoleic coenzyme a => CoA + H+ + Linoleic Acid  (mitochondrion)
   Genes: Acot7 or Acot11 or Acot13 or Them4 or Them5

493. Long-Chain-Fatty-Acid- Coenzyme A Ligase (RE1514M)
   CoA + atp c10h12n5o13p3 + Linoleic Acid <=> amp c10h12n5o7p + diphosphate + linoleic coenzyme a  (mitochondrion)
   Genes: Acsl4 or Acsl3 or Acsl1 or Acsl5 or Acsl6

494. Beta oxidation of fatty acid (FAOXC182_9Z_12Zm)
   h2o + CoA + NAD+ + FAD + linoleic coenzyme a => acetyl-coa + H+ + NADH + FADH2 + cis,cis-palmito-7,10-dienoyl coenzyme a  (mitochondrion)
   Genes: (Acadl or Acadvl) and Hadha and Hadhb

495. Fatty Acid Beta Oxidation (C18:2->C16:2), Mitochondrial (FAOXC182C162m)
   h2o + CoA + NAD+ + FAD + linoleic coenzyme a => acetyl-coa + H+ + NADH + FADH2 + 7,10-hexadecadienoyl coenzyme a  (mitochondrion)
   Genes: (Acadl or Acadvl) and Hadha and Hadhb

496. Fatty Acid Beta Oxidation (C16:2->C14:2), Mitochondrial (FAOXC162C142m)
   h2o + CoA + NAD+ + FAD + 7,10-hexadecadienoyl coenzyme a => acetyl-coa + H+ + NADH + FADH2 + cis,cis-myristo-5,8-dienoyl coenzyme a  (mitochondrion)
   Genes: Acadvl and Hadha and Hadhb

497. acyl-CoA dehydrogenase (n-6,C18:2) (RE1516M)
   FAD + linoleic coenzyme a => FADH2 + trans,cis,cis-2,9,12-octadecatrienoyl coenzyme a  (mitochondrion)
   Genes: Acadl or Acadvl or Acad9

498. carnitine O-palmitoyltransferase (LNLNCACPT1)
   l-carnitine + (9Z,12Z,15Z-Octadecatrienoyl) coenzyme A <=> CoA + alpha-linolenyl carnitine  (cytosol)
   Genes: Cpt1c or Cpt1b or Cpt1a

499. transport into the mitochondria (carnitine) (LNLNCACRNt)
   alpha-linolenyl carnitine [cytosol] => alpha-linolenyl carnitine [mitochondrion]
   Genes: Slc25a20

500. carnitine transferase (LNLNCACPT2)
   CoA + alpha-linolenyl carnitine => l-carnitine + (9Z,12Z,15Z-Octadecatrienoyl) coenzyme A  (mitochondrion)
   Genes: Cpt2

501. 3-hydroxyacyl-CoA dehydratase (n-3,C18:3) (3HAD183n3m)
   h2o + (9Z,12Z,15Z-Octadecatrienoyl) coenzyme A <=> (S)-3-hyroxy-(9Z,12Z,15Z)-octadecatrienoyl-CoA  (mitochondrion)
   Genes: Hadha

502. 3-hydroxyacyl-CoA dehydrogenase (n-3,C18:3) (3HDH183n3m)
   NAD+ + (S)-3-hyroxy-(9Z,12Z,15Z)-octadecatrienoyl-CoA => H+ + NADH + 3-oxo-(9Z,12Z,15Z)-octadecatrienoyl-CoA  (mitochondrion)
   Genes: Hadha

503. acetyl-CoA C-acyltransferase (n-3,C18:3) (ACACT183n3m)
   CoA + 3-oxo-(9Z,12Z,15Z)-octadecatrienoyl-CoA => acetyl-coa + (7Z,10Z,13Z)-hexadecatrienoyl-CoA  (mitochondrion)
   Genes: Acaa2 or Hadhb

504. acyl-CoA dehydrogenase (n-3,C16:3) (ACOAD163n3m)
   FAD + (7Z,10Z,13Z)-hexadecatrienoyl-CoA => FADH2 + 2,7,10,13-hexadecatetraenoyl coenzyme a  (mitochondrion)
   Genes: Acadl or Acadvl or Acad9

505. 3-hydroxyacyl-CoA dehydratase (n-3,C16:3) (3HAD163n3m)
   h2o + 2,7,10,13-hexadecatetraenoyl coenzyme a <=> (S)-3-hydroxy-(7Z,10Z,13Z)-hexadecatrienoyl-CoA  (mitochondrion)
   Genes: Hadha

506. 3-hydroxyacyl-CoA dehydrogenase (n-3,C16:3) (3HDH163n3m)
   NAD+ + (S)-3-hydroxy-(7Z,10Z,13Z)-hexadecatrienoyl-CoA => H+ + NADH + 3-oxo-(7Z,10Z,13Z)-hexadecatrienoyl-CoA  (mitochondrion)
   Genes: Hadha

507. acetyl-CoA C-acyltransferase (n-3,C16:3) (ACACT163n3m)
   CoA + 3-oxo-(7Z,10Z,13Z)-hexadecatrienoyl-CoA => acetyl-coa + cis,cis,cis-5,8,11-tetradecatrienoyl-coa  (mitochondrion)
   Genes: Acaa2 or Hadhb

508. Hydrolysis of 7, 10, 13-Hexadecatrienoylcoa to 7, 10, 13-Hexadecatrienoic Acid (HEXDTRm)
   h2o + (7Z,10Z,13Z)-hexadecatrienoyl-CoA => CoA + H+ + (z,z,z)-7,10,13-hexadecatrienoic acid  (mitochondrion)
   Genes: Acot7 or LOC100761464 or Acot13

509. Enoyl Coenzyme A Hydratase (HMR_3426)
   8 h2o + 8 CoA + 8 NAD+ + 5 FAD + (9Z,12Z,15Z-Octadecatrienoyl) coenzyme A => 9 acetyl-coa + 8 H+ + 8 NADH + 5 FADH2  (mitochondrion)
   Genes: Hsd17b10 or Acadvl or Acadl or Acadm or Echs1 or Hadhb or Acaa2 or Acad9

510. carnitine O-palmitoyltransferase (LNLNCGCPT1)
   l-carnitine + gamma-linolenoyl-coa <=> CoA + gamma-linolenyl carnitine  (cytosol)
   Genes: Cpt1c or Cpt1b or Cpt1a

511. transport into the mitochondria (carnitine) (LNLNCGCRNt)
   gamma-linolenyl carnitine [cytosol] => gamma-linolenyl carnitine [mitochondrion]
   Genes: Slc25a20

512. carnitine transferase (LNLNCGCPT2)
   CoA + gamma-linolenyl carnitine => l-carnitine + gamma-linolenoyl-coa  (mitochondrion)
   Genes: Cpt2

513. carnitine O-palmitoyltransferase (NRVNCCPT1)
   l-carnitine + nervonyl coenzyme a <=> CoA + nervonyl carnitine; cis-15-tetracosenoyl carnitin 24:1 cis,  (cytosol)
   Genes: Cpt1c or Cpt1b or Cpt1a

514. transport into the mitochondria (carnitine) (NRVNCCRNt)
   nervonyl carnitine; cis-15-tetracosenoyl carnitin 24:1 cis, [cytosol] => nervonyl carnitine; cis-15-tetracosenoyl carnitin 24:1 cis, [mitochondrion]
   Genes: Slc25a20

515. carnitine transferase (NRVNCCPT2)
   CoA + nervonyl carnitine; cis-15-tetracosenoyl carnitin 24:1 cis, => l-carnitine + nervonyl coa; (z)-tetracos-15-enoyl coa  (mitochondrion)
   Genes: Cpt2

516. transport of 11-octadecenoyl carnitine into the mitochondrial matrix (OCD11COACPT1)
   l-carnitine + cis-vaccenoyl CoA <=> CoA + 11-octadecenoyl carnitine  (cytosol)
   Genes: Cpt1a or Cpt1b or Cpt1c

517. transport of 11-octadecenoyl carnitine into the mitochondrial matrix (OCD11CRNCACT)
   11-octadecenoyl carnitine [cytosol] <=> 11-octadecenoyl carnitine [mitochondrion]
   Genes: Slc25a20

518. transport of 11-octadecenoyl carnitine into the mitochondrial matrix (OCD11CRNCPT2)
   CoA + 11-octadecenoyl carnitine => l-carnitine + cis-vaccenoyl CoA  (mitochondrion)
   Genes: Cpt2

519. carnitine fatty-acyl transferase (PTDCACRNCPT1)
   l-carnitine + pentadecanoyl coenzyme a <=> CoA + pendtadenoyl carnitine  (cytosol)
   Genes: Cpt1a or Cpt1b or Cpt1c

520. pentadecanoate transport into the mitochondria (PTDCACRNt)
   pendtadenoyl carnitine [cytosol] => pendtadenoyl carnitine [mitochondrion]
   Genes: Slc25a20

521. pentadecanoate transport into the mitochondria (PTDCACRNCPT2)
   CoA + pendtadenoyl carnitine => l-carnitine + pentadecanoyl coenzyme a  (mitochondrion)
   Genes: Cpt2

522. Malonylcoa->Malonylcarnitine (r0431)
   H+ + l-carnitine + malonyl coa c24h33n7o19p3s <=> CoA + Malonylcarnitine  (cytosol)
   Genes: Cpt1b or Cpt1a or Cpt1c or Cpt2

523. carnitine fatty-acyl transferase (RTOTAL2CRNCPT1)
   l-carnitine + rtotal2coa c <=> CoA + rtotal2crn  (cytosol)
   Genes: Cpt1c or Cpt1b or Cpt1a

524. R group transport into the mitochondria (RTOTAL2CRNt)
   rtotal2crn [cytosol] => rtotal2crn [mitochondrion]
   Genes: Slc25a20

525. R group transport into the mitochondria (RTOTAL2CRNCPT2)
   CoA + rtotal2crn => l-carnitine + rtotal2coa  (mitochondrion)
   Genes: Cpt2

526. carnitine fatty-acyl transferase (RTOTAL3CRNCPT1)
   l-carnitine + rtotal3coa c <=> CoA + rtotal3crn c  (cytosol)
   Genes: Cpt1c or Cpt1b or Cpt1a

527. R group transport into the mitochondria (RTOTAL3CRNt)
   rtotal3crn c [cytosol] => rtotal3crn c [mitochondrion]
   Genes: Slc25a20

528. R group transport into the mitochondria (RTOTAL3CRNCPT2)
   CoA + rtotal3crn c => l-carnitine + rtotal3coa c  (mitochondrion)
   Genes: Cpt2

529. carnitine fatty-acyl transferase (RTOTALCRNCPT1)
   rtotalcoa c + l-carnitine <=> CoA + rtotalcrn  (cytosol)
   Genes: Cpt1c or Cpt1b or Cpt1a

530. R group transport into the mitochondria (RTOTALCRNt)
   rtotalcrn [cytosol] => rtotalcrn [mitochondrion]
   Genes: Slc25a20

531. R group transport into the mitochondria (RTOTALCRNCPT2)
   CoA + rtotalcrn => l-carnitine + rtotalcoa  (mitochondrion)
   Genes: Cpt2

532. carnitine O-palmitoyltransferase (STRDNCCPT1)
   l-carnitine + stearidonyl coenzyme a <=> CoA + stearidonyl carnitine  (cytosol)
   Genes: Cpt1c or Cpt1b or Cpt1a

533. transport into the mitochondria (carnitine) (STRDNCCRNt)
   stearidonyl carnitine [cytosol] => stearidonyl carnitine [mitochondrion]
   Genes: Slc25a20

534. carnitine transferase (STRDNCCPT2)
   CoA + stearidonyl carnitine => l-carnitine + stearidonyl coenzyme a  (mitochondrion)
   Genes: Cpt2

535. carnitine O-palmitoyltransferase (TETPENT3CPT1)
   l-carnitine + tetracosapentaenoyl coenzyme a, n-3 <=> CoA + tetracosapentaenoyl carnitine 3  (cytosol)
   Genes: Cpt1c or Cpt1b or Cpt1a

536. transport into the mitochondria (carnitine) (TETPENT3CRNt)
   tetracosapentaenoyl carnitine 3 [cytosol] => tetracosapentaenoyl carnitine 3 [mitochondrion]
   Genes: Slc25a20

537. carnitine transferase (TETPENT3CPT2)
   CoA + tetracosapentaenoyl carnitine 3 => l-carnitine + tetracosapentaenoyl coenzyme a, n-3  (mitochondrion)
   Genes: Cpt2

538. carnitine O-palmitoyltransferase (TETPENT6CPT1)
   l-carnitine + tetracosapentaenoyl coenzyme a, n-6 <=> CoA + tetracosapentaenoyl carnitine 6  (cytosol)
   Genes: Cpt1c or Cpt1b or Cpt1a

539. transport into the mitochondria (carnitine) (TETPENT6CRNt)
   tetracosapentaenoyl carnitine 6 [cytosol] => tetracosapentaenoyl carnitine 6 [mitochondrion]
   Genes: Slc25a20

540. carnitine transferase (TETPENT6CPT2)
   CoA + tetracosapentaenoyl carnitine 6 => l-carnitine + tetracosapentaenoyl coenzyme a, n-6  (mitochondrion)
   Genes: Cpt2

541. acyl-CoA dehydrogenase (n-6,C24:5) (ACOAD245n6m)
   FAD + tetracosapentaenoyl coenzyme a, n-6 => FADH2 + (6Z,9Z,12Z,15Z)-tetracosahexaenoyl-CoA  (mitochondrion)
   Genes: Acadvl

542. 3-hydroxyacyl-CoA dehydratase (n-6,C24:5) (3HAD245n6m)
   h2o + (6Z,9Z,12Z,15Z)-tetracosahexaenoyl-CoA <=> (S)-3-hydroxy-(6Z,9Z,12Z,15Z,18Z)-tetracosapentaenoyl-CoA  (mitochondrion)
   Genes: Hadha

543. 3-hydroxyacyl-CoA dehydrogenase (n-6,C24:5) (3HDH245n6m)
   NAD+ + (S)-3-hydroxy-(6Z,9Z,12Z,15Z,18Z)-tetracosapentaenoyl-CoA => H+ + NADH + (6Z,9Z,12Z,15Z,18Z)-3-oxotetracosapentaenoyl-CoA(4-)  (mitochondrion)
   Genes: Hadha

544. acetyl-CoA C-acyltransferase (n-6,C24:5) (ACACT245n6m)
   CoA + (6Z,9Z,12Z,15Z,18Z)-3-oxotetracosapentaenoyl-CoA(4-) => acetyl-coa + docosa-4,7,10,13,16-pentaenoyl coenzyme a  (mitochondrion)
   Genes: Acaa2 or Hadhb

545. carnitine O-palmitoyltransferase (TETTET6CPT1)
   l-carnitine + tetracosatetraenoyl coenzyme a <=> CoA + tetracosatetraenoyl carnitine  (cytosol)
   Genes: Cpt1c or Cpt1b or Cpt1a

546. transport into the mitochondria (carnitine) (TETTET6CRNt)
   tetracosatetraenoyl carnitine [cytosol] => tetracosatetraenoyl carnitine [mitochondrion]
   Genes: Slc25a20

547. carnitine transferase (TETTET6CPT2)
   CoA + tetracosatetraenoyl carnitine => l-carnitine + tetracosatetraenoyl coenzyme a  (mitochondrion)
   Genes: Cpt2

548. acyl-CoA dehydrogenase (n-6,C24:4) (ACOAD244n6m)
   FAD + tetracosatetraenoyl coenzyme a => FADH2 + 2-trans-9,12,15,18-all-cis-tetracosapentaenoyl-coa  (mitochondrion)
   Genes: Acadvl

549. 3-hydroxyacyl-CoA dehydratase (n-6,C24:4) (3HAD244n6m)
   h2o + 2-trans-9,12,15,18-all-cis-tetracosapentaenoyl-coa <=> 3(s)-hydroxy-tetracosa-12,15,18,21-all-cis-tetraenoyl-coa  (mitochondrion)
   Genes: Hadha

550. 3-hydroxyacyl-CoA dehydrogenase (n-6,C24:4) (3HDH244n6m)
   NAD+ + 3(s)-hydroxy-tetracosa-12,15,18,21-all-cis-tetraenoyl-coa => H+ + NADH + 3-oxo-tetracosa-9,12,15,18-all-cis-tetraenoyl-coa  (mitochondrion)
   Genes: Hadha

551. acetyl-CoA C-acyltransferase (n-6,C24:4) (ACACT244n6m)
   CoA + 3-oxo-tetracosa-9,12,15,18-all-cis-tetraenoyl-coa => acetyl-coa + adrenyl coenzyme a  (mitochondrion)
   Genes: Acaa2 or Hadhb

552. carnitine O-palmitoyltransferase (TMNDNCCPT1)
   l-carnitine + timnodonyl coenzyme a <=> CoA + O-timnodonyl-L-carnitine  (cytosol)
   Genes: Cpt1b or Cpt1a or Cpt1c or Cpt2

553. transport into the mitochondria (carnitine) (TMNDNCCRNt)
   O-timnodonyl-L-carnitine [cytosol] => O-timnodonyl-L-carnitine [mitochondrion]
   Genes: Slc25a20

554. carnitine transferase (TMNDNCCPT2)
   CoA + O-timnodonyl-L-carnitine => l-carnitine + timnodonyl coenzyme a  (mitochondrion)
   Genes: Cpt2

555. acyl-CoA thioesterase (C18:32) (HMR_0350)
   h2o + (9Z,12Z,15Z-Octadecatrienoyl) coenzyme A => H+ + CoA + alpha-linolenic acid, c18:3, n-3  (cytosol)
   Genes: Acot7 or Acot11 or Acot13 or LOC100773433

556. fatty-acid--CoA ligase (FACOAL1832), EC 6.2.1.3
   atp c10h12n5o13p3 + CoA + alpha-linolenic acid, c18:3, n-3 => amp c10h12n5o7p + diphosphate + (9Z,12Z,15Z-Octadecatrienoyl) coenzyme A  (cytosol)
   Genes: Acsl1 or Acsl3 or Acsbg1 or Acsl4 or Acsl6 or LOC100772169 or Acsbg2 or Acsl5 or LOC100773414 or Slc27a3

557. HMR 2472 (HMR_2472)
   H+ + o2 + NADPH + (9Z,12Z,15Z-Octadecatrienoyl) coenzyme A => 2 h2o + NADP+ + stearidonyl coenzyme a  (cytosol)
   Genes: Fads2 or Fads1 or Fads3

558. fatty-acid--CoA ligase (FACOAL184)
   atp c10h12n5o13p3 + CoA + stearidonic acid c18:4, n-3 <=> amp c10h12n5o7p + diphosphate + stearidonyl coenzyme a  (cytosol)
   Genes: Acsl1 or Acsl3 or Acsbg1 or Acsl4 or Acsl6 or LOC100772169 or Acsbg2 or Acsl5 or LOC100773414 or Slc27a3

559. acyl-CoA thioesterase (C18:4) (HMR_0354)
   h2o + stearidonyl coenzyme a => H+ + CoA + stearidonic acid c18:4, n-3  (cytosol)
   Genes: Acot7 or Acot11 or Acot13 or LOC100773433

560. Long-Chain-Fatty-Acid---Coa Ligase (r1254)
   atp c10h12n5o13p3 + 8 H+ + CoA + stearidonic acid c18:4, n-3 => amp c10h12n5o7p + diphosphate + stearoyl-coa (n-c18:0coa)  (cytosol)
   Genes: Slc27a1 or Slc27a4 or Acsl4 or Acsl3 or Acsbg2 or Slc27a2 or Acsl1 or Acsl6 or Acsl5 or Acsbg1 or Slc27a3

561. Stearoyl Coenzyme A 9-Desaturase (HMR_2296)
   H+ + o2 + NADPH + stearoyl-coa (n-c18:0coa) => 2 h2o + NADP+ + (7Z)-octadecenoyl-CoA  (cytosol)
   Genes: LOC100750890 or Scd5